One subsystem of AGORA2 Enterococcus faecium UAA725, a genome-scale metabolic model of Enterococcus faecium UAA725, version 2.01: 4 reactions and 2 genes.

- Chloramphenicol + proton + Nicotinamide adenine dinucleotide phosphate - reduced <-> Water + Nicotinamide adenine dinucleotide phosphate + Nitrosochloramphenicol in the cytosol. Chloramphenicol Microbiota nitroreduction, encoded by 1157463.3.1051.peg.
- Clonazepam + 3 proton + 3 Nicotinamide adenine dinucleotide phosphate - reduced <-> 7-Aminoclonazepam + 2 Water + 3 Nicotinamide adenine dinucleotide phosphate in the cytosol. Clonazepam Microbiota nitroreduction, encoded by 1157463.3.1051.peg.
- Gemcitabine + Water + proton -> 2,2-Difluorodeoxyuridine + Ammonium in the cytosol. Cytidine Deaminase (Gemcitabine), encoded by 1157463.3.71.peg.
- 3 proton + 3 Nicotinamide adenine dinucleotide phosphate - reduced + Nitrazepam, Benzalin, Neozepam <-> 7-Amino Nitrozepam + 2 Water + 3 Nicotinamide adenine dinucleotide phosphate in the cytosol. Nitrazepam Microbiota nitroreduction, encoded by 1157463.3.1051.peg.

Subsystem: Drug metabolism